380_genome (pavan-kumar-s/community_modelling): L-isoleucine biosynthesis IV
Organism: an organism or community that the file does not name
15 reactions and 7 genes.

reaction | equation | compartment | EC | gene rule | PMID
rxn00806_c0: L-Leucine:2-oxoglutarate aminotransferase | 2-Oxoglutarate + L-Leucine <-> L-Glutamate + 4MOP | cytosol | 2.6.1.6, 2.6.1.42 | NODE_3_55424_56425 | -
rxn00903_c0: L-Valine:2-oxoglutarate aminotransferase | 2-Oxoglutarate + L-Valine <-> L-Glutamate + 3-Methyl-2-oxobutanoate | cytosol | 2.6.1.6, 2.6.1.42 | NODE_3_55424_56425 | -
rxn01575_c0: L-Isoleucine:2-oxoglutarate aminotransferase | 2-Oxoglutarate + L-Isoleucine <-> L-Glutamate + 3MOP | cytosol | 2.6.1.6, 2.6.1.42 | NODE_3_55424_56425 | -
rxn00898_c0: 2,3-Dihydroxy-3-methylbutanoate hydro-lyase | 2,3-Dihydroxy-isovalerate -> H2O + 3-Methyl-2-oxobutanoate | cytosol | 4.2.1.9 | NODE_4_183594_185258 | -
rxn15467_c0: (R)-2,3-Dihydroxy-3-methylbutanoate hydro-lyase | (2R)-2,3-dihydroxy-3-methylbutanoate -> H2O + 3-Methyl-2-oxobutanoate | cytosol | 4.2.1.9 | NODE_4_183594_185258 | -
rxn00003_c0: pyruvate:pyruvate acetaldehydetransferase (decarboxylating) | H+ + 2 Pyruvate -> CO2 + ALCTT | cytosol | 2.2.1.6, 4.1.3.18 | NODE_20_14798_16501 or NODE_3_52755_54458 or NODE_4_185272_186942 | -
rxn02185_c0: 2-Acetolactate pyruvate-lyase (carboxylating) | ALCTT + TPP <-> Pyruvate + 2-Hydroxyethyl-ThPP | cytosol | 2.2.1.6, 4.1.3.18 | NODE_20_14798_16501 or NODE_3_52755_54458 or NODE_4_185272_186942 | -
rxn00011_c0: pyruvate:thiamin diphosphate acetaldehydetransferase (decarboxylating) | H+ + Pyruvate + TPP -> CO2 + 2-Hydroxyethyl-ThPP | cytosol | 2.2.1.6, 4.1.3.18 | NODE_20_14798_16501 or NODE_3_52755_54458 or NODE_4_185272_186942 | -
rxn03194_c0: (S)-2-Aceto-2-hydroxybutanoate pyruvate-lyase (carboxylating) | 2-Hydroxyethyl-ThPP + 2-Oxobutyrate <-> TPP + 2-Aceto-2-hydroxybutanoate | cytosol | 2.2.1.6, 4.1.3.18 | NODE_20_14798_16501 or NODE_3_52755_54458 or NODE_4_185272_186942 | -
rxn15491_c0: (S)-2-Acetolactate pyruvate-lyase (carboxylating) | TPP + (2S)-2-hydroxy-2-methyl-3-oxobutanoate <-> Pyruvate + 2-Hydroxyethyl-ThPP | cytosol | 2.2.1.6, 4.1.3.18 | NODE_20_14798_16501 or NODE_3_52755_54458 or NODE_4_185272_186942 | -
rxn08043_c0: pyruvate:2-oxobutanoate acetaldehydetransferase (decarboxylating) | H+ + Pyruvate + 2-Oxobutyrate -> CO2 + 2-Aceto-2-hydroxybutanoate | cytosol | 2.2.1.6, 4.1.3.18 | NODE_20_14798_16501 or NODE_3_52755_54458 or NODE_4_185272_186942 | -
rxn08764_c0: ketol-acid reductoisomerase (2-Acetolactate) | H+ + NADPH + 2-Aceto-2-hydroxybutanoate <-> NADP + 2,3-Dihydroxy-3-methylvalerate | cytosol | 1.1.1.86, 1.1.1.89 | NODE_16_61659_60688 or NODE_7_283703_284698 | -
rxn03437_c0: (R)-2,3-Dihydroxy-3-methylpentanoate hydro-lyase | 2,3-Dihydroxy-3-methylvalerate -> H2O + 3MOP | cytosol | 4.2.1.9 | NODE_4_183594_185258 | -
rxn09889_c0: dihydroxy-acid dehydratase (2,3-dihydroxy-3-methylpentanoate) | 2,3-Dihydroxy-3-methylvalerate -> H2O + (R)-2-Oxo-3-methylpentanoate | cytosol | 4.2.1.9 | NODE_4_183594_185258 | -
rxn15021_c0: pyruvate:pyruvate acetaldehydetransferase (decarboxylating) | H+ + 2 Pyruvate -> CO2 + (2S)-2-hydroxy-2-methyl-3-oxobutanoate | cytosol | 2.2.1.6, 4.1.3.18 | NODE_20_14798_16501 or NODE_3_52755_54458 or NODE_4_185272_186942 | -

Genes: NODE_20_14798_16501, NODE_3_52755_54458, NODE_4_185272_186942, NODE_3_55424_56425, NODE_4_183594_185258, NODE_16_61659_60688, NODE_7_283703_284698